Exchange and demand reactions in Parasutterella excrementihominis (metagenomic species pangenome msp_0145)
Subsystem of Gut microbiome atlas model msp_0145, a genome-scale metabolic model of Parasutterella excrementihominis (metagenomic species pangenome msp_0145). It holds 131 reactions.

Boundary reactions, boundary, both ways: Cl-; Cu2+; Mg; Ca2+; H2O; H2; Fe2+; fe3; L-Alanine; L-Arginine; L-Asparagine; L-Aspartate; L-Cysteine; L-Glutamate; L-Glutamine; L-Histidine; L-Isoleucine; L-Leucine; L-Lysine; L-Methionine; L-Phenylalanine; L-Threonine; L-Tryptophan; L-Tyrosine; L-Valine; Glycine; L-Proline; Mn2+; Co2+; Folate; H+; Zn2+; L-Serine.

Boundary reactions, boundary, closed by default: Sulfate; Nitrite; O2; D-Glucose; Succinate; H2S; Allantoin; BIOT; Cytidine; Cytosine; D-Alanine; Deoxyguanosine; Deoxyinosine; Deoxyuridine; D-Serine; Glycerol; GSH; Guanine; Homocysteine; L-Inositol; Ornithine; PPi; XAN; 5'-Deoxyadenosine; Calomide; Carnosine; Cbl; Citrate; Cys-Gly; Glycolaldehyde; Methanol; N-Acetyl-D-glucosamine; PM; Putrescine; Sorbitol; Spermidine; Taurine; Thiamin; Oxidized glutathione; Adenine; Nicotinamide; 4-Hydroxybenzoate; D-Glutamate; Siroheme; Menaquinone 7; 2-Demethylmenaquinone 8; Menaquinone 8; Ubiquinone-8; ABEE; Neu5Ac; Nicotinamide ribonucleotide; 1,2-Diacyl-sn-glycerol dioctadecanoyl; L-Fucose; Amylose; Melitose; H2O2; NO; Sulfite.

Boundary reactions, boundary, leaves the system: NH3; Biomass; D-Lactate; Ethanol; Formate; L-Lactate; Propionate; CO2; Acetate; Acetaldehyde; Choline; Acetoacetate; Formaldehyde; Fumarate; indol; Isovaleric acid.

Boundary reactions, boundary, enters the system: Phosphate; Adenosine; AMP; Deoxyadenosine; Deoxycytidine; D-Ribose; Heme; HYXN; Inosine; LACT; Maltose; Niacin; Pyridoxal; Riboflavin; Sucrose; Thymidine; Uracil; Uridine; Nitrate; PAN; D-Mannose; beta D-Galactose; Starch; Melibiose.